One subsystem of IAI1 (PaulineGHG/aucomana), a genome-scale metabolic model of an organism or community that the file does not name: 3 reactions and 5 genes.

1. D-sorbitol 2-dehydrogenase
   D-sorbitol + NAD+ ⇌ keto-D-fructose + NADH + H+  (cytosol)
   Genes: (ECIAI1_2598) or (ECIAI1_1837) or (ECIAI1_1839)

2. RXN-14515
   keto-D-fructose → β-D-fructofuranose  (cytosol)

3. Fructokinase
   β-D-fructofuranose + ATP → H+ + β-D-fructofuranose 6-phosphate + ADP  (cytosol)
   Genes: (ECIAI1_2427) or (ECIAI1_0394)

Genes: ECIAI1_2427, ECIAI1_0394, ECIAI1_2598, ECIAI1_1837, ECIAI1_1839

Subsystem: D-sorbitol degradation I